One subsystem of AGORA2 Salmonella enterica subsp enterica serovar Enteritidis str CDC 2010K 1810, a genome-scale metabolic model of Salmonella enterica subsp enterica serovar Enteritidis str CDC 2010K 1810, version 2.01: 17 reactions and 15 genes.

reaction | equation | compartment | EC | gene rule | PMID
ATP phosphoribosyltransferase | ATP + 5-Phospho-alpha-D-ribose 1-diphosphate => Diphosphate + 1-(5-Phosphoribosyl)-ATP | cytosol | 2.4.2.17 | 882879.3.1016_1.peg | -
phosphoribosyl-ATP pyrophosphatase | H2O + 1-(5-Phosphoribosyl)-ATP => H+ + Diphosphate + 1-(5-Phosphoribosyl)-AMP | cytosol | 3.6.1.31 | 882879.3.1023_5_4.peg | -
phosphoribosyl-AMP cyclohydrolase | H2O + 1-(5-Phosphoribosyl)-AMP => 1-(5-Phosphoribosyl)-5-[(5-phosphoribosylamino)methylideneamino]imidazole-4-carboxamide | cytosol | 3.5.4.19 | 882879.3.1023_5_4.peg | -
1-(5-phosphoribosyl)-5-[(5-phosphoribosylamino)methylideneamino)imidazole-4-carboxamide isomerase | 1-(5-Phosphoribosyl)-5-[(5-phosphoribosylamino)methylideneamino]imidazole-4-carboxamide <=> 5-[(5-phospho-1-deoxyribulos-1-ylamino)methylideneamino]-1-(5-phosphoribosyl)imidazole-4-carboxamide | cytosol | 5.3.1.16 | 882879.3.1021_6.peg | -
Imidazole-glycerol-3-phosphate synthase | L-glutamine + 5-[(5-phospho-1-deoxyribulos-1-ylamino)methylideneamino]-1-(5-phosphoribosyl)imidazole-4-carboxamide => 5-Amino-1-(5-Phospho-D-ribosyl)imidazole-4-carboxamide + D-erythro-1-(Imidazol-4-yl)glycerol 3-phosphate + L-glutamate + H+ | cytosol | 2.4.2.- | 882879.3.1020_7.peg | -
imidazoleglycerol-phosphate dehydratase | D-erythro-1-(Imidazol-4-yl)glycerol 3-phosphate => H2O + 3-(Imidazol-4-yl)-2-oxopropyl phosphate | cytosol | 4.2.1.19 | 882879.3.1019_11_8.peg | -
Histidinol-phosphate aminotransferase (EC 2.6.1.9) | 2-Oxoglutarate + L-Histidinol phosphate <=> L-glutamate + 3-(Imidazol-4-yl)-2-oxopropyl phosphate | cytosol | 2.6.1.9 | 882879.3.1018_9.peg | -
histidinol-phosphatase | H2O + L-Histidinol phosphate => L-Histidinol + phosphate | cytosol | 3.1.3.15 | 882879.3.1019_11_8.peg | -
histidinol dehydrogenase | H2O + L-Histidinol + 2 NAD+ => 3 H+ + L-histidine + 2 NADH | cytosol | 1.1.1.23 | 882879.3.1017_15.peg | -
Histidase | L-histidine => Ammonium + Urocanate | cytosol | 4.3.1.3 | SEEE1810_RS33985 | -
Urocanase | H2O + Urocanate => 4-Imidazolone-5-propanoate | cytosol | 4.2.1.49 | SEEE1810_RS33990 | -
Imidazolonepropionase | 4-Imidazolone-5-propanoate + H2O => N-Formimidoyl-L-glutamate + H+ | cytosol | 3.5.2.7 | SEEE1810_RS34005 | -
formimidoylglutamase | N-Formimidoyl-L-glutamate + H2O + H+ => Formamide + L-glutamate | cytosol | 3.5.3.8 | SEEE1810_RS34000 | -
L-histidinol:NAD+ oxidoreductase | L-Histidinol + NAD+ <=> H+ + L-Histidinal + NADH | cytosol | - | SEEE1810_RS29035 | -
L-histidinal:NAD+ oxidoreductase | H2O + L-Histidinal + NAD+ => 2 H+ + L-histidine + NADH | cytosol | - | SEEE1810_RS29035 | -
Imidazole Acetaldeyde Dehydrogenase | H2O + imidazole-4-acetaldehyde + NAD+ => 2 H+ + imidazol-4-ylacetate + NADH | cytosol | 1.2.1.3 | SEEE1810_RS36155 | -
iad[c] amidohydrolase | H2O + Indole-3-acetamide => indole-3-acetate + Ammonium | cytosol | 3.5.1.4 | SEEE1810_RS33185 or SEEE1810_RS31630 | -

Subsystem: Histidine metabolism